Pathway: Nucleotide metabolism - Streptomyces subrutilus
KEGG pathway ssub01232
Organism: Streptomyces subrutilus (Prokaryotes > Bacteria > Actinomycetota > Streptomyces)
Projected from a reference pathway through KEGG orthologs, so not all of it need apply to this organism.
Class: Pathway map

## Deoxyribonucleotide biosynthesis, ADP/GDP/CDP/UDP => dATP/dGTP/dCTP/dUTP (module M00053, complete in this genome)
(1) ADP => dADP. dADP + Thioredoxin disulfide + H2O <=> Thioredoxin + ADP (R02017, EC 1.17.4.1). Catalysed by ribonucleoside-diphosphate reductase alpha chain: CP968_09000, CP968_11685; ribonucleoside-diphosphate reductase beta chain: CP968_11690.
(2) dADP <=> dATP. ATP + dADP <=> ADP + dATP (R01137, EC 2.7.4.6). Catalysed by nucleoside-diphosphate kinase: CP968_22120.
(3) New starting compound: GDP => dGDP. dGDP + Thioredoxin disulfide + H2O <=> GDP + Thioredoxin (R02019, EC 1.17.4.1). Catalysed by ribonucleoside-diphosphate reductase alpha chain: CP968_09000, CP968_11685; ribonucleoside-diphosphate reductase beta chain: CP968_11690.
(4) dGDP <=> dGTP. ATP + dGDP <=> ADP + dGTP (R01857, EC 2.7.4.6). Catalysed by nucleoside-diphosphate kinase: CP968_22120.
(5) New starting compound: CDP => dCDP. dCDP + Thioredoxin disulfide + H2O <=> Thioredoxin + CDP (R02024, EC 1.17.4.1). Catalysed by ribonucleoside-diphosphate reductase alpha chain: CP968_09000, CP968_11685; ribonucleoside-diphosphate reductase beta chain: CP968_11690.
(6) dCDP <=> dCTP. ATP + dCDP <=> ADP + dCTP (R02326, EC 2.7.4.6). Catalysed by nucleoside-diphosphate kinase: CP968_22120.
(7) New starting compound: UDP <=> dUDP. dUDP + Thioredoxin disulfide + H2O <=> Thioredoxin + UDP (R02018, EC 1.17.4.1). Catalysed by ribonucleoside-diphosphate reductase alpha chain: CP968_09000, CP968_11685; ribonucleoside-diphosphate reductase beta chain: CP968_11690.
(8) dUDP <=> dUTP. ATP + dUDP <=> ADP + dUTP (R02331, EC 2.7.4.6). Catalysed by nucleoside-diphosphate kinase: CP968_22120.

## Pyrimidine deoxyribonucleotide biosynthesis, UDP => dTTP (module M00938, complete in this genome)
(1) UDP <=> dUDP. Reaction R02018 (CP968_09000, CP968_11685, CP968_11690), as in step 7 of module M00053.
(2) dUDP <=> dUTP. Reaction R02331 (CP968_22120), as in step 8 of module M00053.
(3) dUTP => dUMP. dUTP + H2O <=> dUMP + Diphosphate (R02100, EC 3.6.1.23). Catalysed by dUTP diphosphatase: CP968_08700.
(4) dUMP => dTMP. 5,10-Methylenetetrahydrofolate + dUMP + NADPH + H+ <=> Tetrahydrofolate + dTMP + NADP+ (R06613, EC 2.1.1.148). Catalysed by thymidylate synthase (FAD): CP968_09300.
(5) dTMP => dTDP. ATP + dTMP <=> ADP + dTDP (R02094, EC 2.7.4.9). Catalysed by dTMP kinase: CP968_15380.
(6) dTDP <=> dTTP. ATP + dTDP <=> ADP + dTTP (R02093, EC 2.7.4.6). Catalysed by nucleoside-diphosphate kinase: CP968_22120.

## Guanine ribonucleotide biosynthesis, IMP => GDP,GTP (module M00050, complete in this genome)
(1) IMP => Xanthosine 5'-phosphate. IMP + NAD+ + H2O <=> Xanthosine 5'-phosphate + NADH + H+ (R01130, EC 1.1.1.205). Catalysed by IMP dehydrogenase: CP968_13645, guaB (CP968_13650).
(2) Xanthosine 5'-phosphate => GMP. ATP + Xanthosine 5'-phosphate + Ammonia <=> AMP + Diphosphate + GMP (R01230, EC 6.3.5.2). Catalysed by GMP synthase (glutamine-hydrolysing): CP968_13595. Alternatively: ATP + Xanthosine 5'-phosphate + L-Glutamine + H2O <=> AMP + Diphosphate + GMP + L-Glutamate (R01231, EC 6.3.5.2). Catalysed by GMP synthase (glutamine-hydrolysing): CP968_13595.
(3) GMP <=> GDP. ATP + GMP <=> ADP + GDP (R00332, EC 2.7.4.8). Catalysed by guanylate kinase: CP968_27210.
(4) GDP <=> GTP. ATP + GDP <=> ADP + GTP (R00330, EC 2.7.4.6). Catalysed by nucleoside-diphosphate kinase: CP968_22120.

## Pyrimidine ribonucleotide biosynthesis, UMP => UDP/UTP,CDP/CTP (module M00052, complete in this genome)
(1) UMP <=> UDP. ATP + UMP <=> ADP + UDP (R00158, EC 2.7.4.22). Catalysed by uridylate kinase: CP968_09665.
(2) UDP <=> UTP. ATP + UDP <=> ADP + UTP (R00156, EC 2.7.4.6). Catalysed by nucleoside-diphosphate kinase: CP968_22120.
(3) UTP => CTP. ATP + UTP + Ammonia <=> ADP + Orthophosphate + CTP (R00571, EC 6.3.4.2). Catalysed by CTP synthase: CP968_25725, CP968_31275. Alternatively: ATP + UTP + L-Glutamine + H2O <=> ADP + Orthophosphate + CTP + L-Glutamate (R00573, EC 6.3.4.2). Catalysed by CTP synthase: CP968_25725, CP968_31275.
(4) CTP <=> CDP. ATP + CDP <=> ADP + CTP (R00570, EC 2.7.4.6). Catalysed by nucleoside-diphosphate kinase: CP968_22120.

## Adenine ribonucleotide degradation, AMP => Urate (module M00958, complete in this genome)
(1) AMP => IMP. Reaction R00181. No gene is listed for this step.
(2) IMP => Inosine. IMP + H2O <=> Inosine + Orthophosphate (R01126, EC 3.1.3.5). Catalysed by 5'-nucleotidase: CP968_18260; 5'-nucleotidase: CP968_21135; 5'-nucleotidase / UDP-sugar diphosphatase: CP968_07485.
(3) From the substrate of step 1: AMP => Adenosine. AMP + H2O <=> Adenosine + Orthophosphate (R00183, EC 3.1.3.5). Catalysed by 5'-nucleotidase: CP968_18260; 5'-nucleotidase: CP968_21135; 5'-nucleotidase / UDP-sugar diphosphatase: CP968_07485.
(4) Adenosine => Inosine. Adenosine + H2O <=> Inosine + Ammonia (R01560, EC 3.5.4.4). Catalysed by adenosine deaminase: CP968_13120, CP968_14225; purine-nucleoside/S-methyl-5'-thioadenosine phosphorylase / adenosine deaminase: pgeF (CP968_24280).
(5) Inosine <=> Hypoxanthine. Inosine + Orthophosphate <=> Hypoxanthine + alpha-D-Ribose 1-phosphate (R01863, EC 2.4.2.1). Catalysed by purine-nucleoside phosphorylase: CP968_13035; purine-nucleoside/S-methyl-5'-thioadenosine phosphorylase / adenosine deaminase: pgeF.
(6) Hypoxanthine => Xanthine. Hypoxanthine + NAD+ + H2O <=> Xanthine + NADH + H+ (R01768, EC 1.17.1.4). Catalysed by xanthine dehydrogenase YagR molybdenum-binding subunit: CP968_00225; xanthine dehydrogenase YagS FAD-binding subunit: CP968_00230; xanthine dehydrogenase YagT iron-sulfur-binding subunit: CP968_00235.
(7) Xanthine => Urate. Xanthine + NAD+ + H2O <=> Urate + NADH + H+ (R02103, EC 1.17.1.4). Catalysed by xanthine dehydrogenase YagR molybdenum-binding subunit: CP968_00225; xanthine dehydrogenase YagS FAD-binding subunit: CP968_00230; xanthine dehydrogenase YagT iron-sulfur-binding subunit: CP968_00235.

## Adenine ribonucleotide biosynthesis, IMP => ADP,ATP (module M00049, complete in this genome)
(1) IMP => N6-(1,2-Dicarboxyethyl)-AMP. GTP + IMP + L-Aspartate <=> GDP + Orthophosphate + N6-(1,2-Dicarboxyethyl)-AMP (R01135, EC 6.3.4.4). Catalysed by adenylosuccinate synthase: CP968_15740.
(2) N6-(1,2-Dicarboxyethyl)-AMP => AMP. N6-(1,2-Dicarboxyethyl)-AMP <=> Fumarate + AMP (R01083, EC 4.3.2.2). Catalysed by adenylosuccinate lyase: CP968_28265.
(3) AMP <=> ADP. ATP + AMP <=> 2 ADP (R00127, EC 2.7.4.3). Catalysed by adenylate kinase: CP968_13860.
(4) ADP <=> ATP. ATP + NDP <=> ADP + Nucleoside triphosphate (R00331, EC 2.7.4.6). Catalysed by nucleoside-diphosphate kinase: CP968_22120.

## Guanine ribonucleotide degradation, GMP => Urate (module M00959, complete in this genome)
(1) GMP => Guanosine. GMP + H2O <=> Guanosine + Orthophosphate (R01227, EC 3.1.3.5). Catalysed by 5'-nucleotidase: CP968_18260; 5'-nucleotidase: CP968_21135; 5'-nucleotidase / UDP-sugar diphosphatase: CP968_07485.
(2) Guanosine <=> Guanine. Guanosine + Orthophosphate <=> Guanine + alpha-D-Ribose 1-phosphate (R02147, EC 2.4.2.1). Catalysed by purine-nucleoside phosphorylase: CP968_13035; purine-nucleoside/S-methyl-5'-thioadenosine phosphorylase / adenosine deaminase: pgeF.
(3) Guanine => Xanthine. Guanine + H2O <=> Xanthine + Ammonia (R01676, EC 3.5.4.3). Catalysed by guanine deaminase: guaD (CP968_16350).
(4) Xanthine => Urate. Reaction R02103 (CP968_00225, CP968_00230, CP968_00235), as in step 7 of module M00958.

## Further reactions
* Adenine <=> AMP. AMP + Diphosphate <=> Adenine + 5-Phospho-alpha-D-ribose 1-diphosphate (R00190, EC 2.4.2.7). Catalysed by adenine phosphoribosyltransferase: CP968_27015.
* Hypoxanthine => IMP. IMP + Diphosphate <=> Hypoxanthine + 5-Phospho-alpha-D-ribose 1-diphosphate (R01132, EC 2.4.2.8). Catalysed by hypoxanthine phosphoribosyltransferase: hpt (CP968_15255).
* GMP => IMP. IMP + Ammonia + NADP+ <=> GMP + NADPH + H+ (R01134, EC 1.7.1.7). Catalysed by GMP reductase: CP968_27275.
* dGTP => Deoxyguanosine. dGTP + H2O <=> Deoxyguanosine + Triphosphate (R01856, EC 3.1.5.1). Catalysed by dGTPase: CP968_22615.
* dGMP => Deoxyguanosine. dGMP + H2O <=> Deoxyguanosine + Orthophosphate (R01968, EC 3.1.3.5). Catalysed by 5'-nucleotidase: CP968_18260; 5'-nucleotidase: CP968_21135; 5'-nucleotidase / UDP-sugar diphosphatase: CP968_07485.
* Deoxyguanosine <=> Guanine. Deoxyguanosine + Orthophosphate <=> Guanine + 2-Deoxy-D-ribose 1-phosphate (R01969, EC 2.4.2.1). Catalysed by purine-nucleoside phosphorylase: CP968_13035.
* Guanine => GMP. GMP + Diphosphate <=> Guanine + 5-Phospho-alpha-D-ribose 1-diphosphate (R01229, EC 2.4.2.8). Catalysed by hypoxanthine phosphoribosyltransferase: hpt.
* dGMP <=> dGDP. ATP + dGMP <=> ADP + dGDP (R02090, EC 2.7.4.8). Catalysed by guanylate kinase: CP968_27210.
* Cytosine => Uracil. Cytosine + H2O <=> Uracil + Ammonia (R00974, EC 3.5.4.1). Catalysed by cytosine/creatinine deaminase: CP968_14280, CP968_15610.
* Uracil => UMP. UMP + Diphosphate <=> Uracil + 5-Phospho-alpha-D-ribose 1-diphosphate (R00966, EC 2.4.2.9). Catalysed by uracil phosphoribosyltransferase: CP968_17735; pyrimidine operon attenuation protein / uracil phosphoribosyltransferase: pyrR (CP968_27165).
* UMP => Uridine. UMP + H2O <=> Uridine + Orthophosphate (R00963, EC 3.1.3.5). Catalysed by 5'-nucleotidase: CP968_18260; 5'-nucleotidase: CP968_21135; 5'-nucleotidase / UDP-sugar diphosphatase: CP968_07485.
* Uridine => Uracil. Uridine + H2O <=> Uracil + D-Ribose (R01080, EC 3.2.2.3). Catalysed by inosine/uridine nucleosidase: CP968_04010.
* Uridine <=> Uracil. Uridine + Orthophosphate <=> Uracil + alpha-D-Ribose 1-phosphate (R01876, EC 2.4.2.3). Catalysed by uridine phosphorylase: CP968_02405.
* CMP => Cytidine. CMP + H2O <=> Cytidine + Orthophosphate (R00511, EC 3.1.3.5). Catalysed by 5'-nucleotidase: CP968_18260; 5'-nucleotidase: CP968_21135; 5'-nucleotidase / UDP-sugar diphosphatase: CP968_07485.
* CMP <=> CDP. ATP + CMP <=> ADP + CDP (R00512, EC 2.7.4.25). Catalysed by CMP/dCMP kinase: CP968_25815.
* Cytidine => Uridine. Cytidine + H2O <=> Uridine + Ammonia (R01878, EC 3.5.4.5). Catalysed by cytidine deaminase: CP968_13170.
* dUMP => dUDP. ATP + dUMP <=> ADP + dUDP (R02098, EC 2.7.4.9). Catalysed by dTMP kinase: CP968_15380.
* dUMP => Deoxyuridine. dUMP + H2O <=> Deoxyuridine + Orthophosphate (R02102, EC 3.1.3.5). Catalysed by 5'-nucleotidase: CP968_18260; 5'-nucleotidase: CP968_21135; 5'-nucleotidase / UDP-sugar diphosphatase: CP968_07485.
* Deoxyuridine => dUMP. ATP + Deoxyuridine <=> ADP + dUMP (R02099, EC 2.7.1.21). Catalysed by thymidine kinase: CP968_08780.
* dCMP => Deoxycytidine. dCMP + H2O <=> Deoxycytidine + Orthophosphate (R01664, EC 3.1.3.5). Catalysed by 5'-nucleotidase: CP968_18260; 5'-nucleotidase: CP968_21135; 5'-nucleotidase / UDP-sugar diphosphatase: CP968_07485.
* dCMP <=> dCDP. ATP + dCMP <=> ADP + dCDP (R01665, EC 2.7.4.25). Catalysed by CMP/dCMP kinase: CP968_25815.
* Deoxycytidine => Deoxyuridine. Deoxycytidine + H2O <=> Deoxyuridine + Ammonia (R02485, EC 3.5.4.5). Catalysed by cytidine deaminase: CP968_13170.
* dCTP => dUTP. dCTP + H2O <=> dUTP + Ammonia (R02325, EC 3.5.4.13). Catalysed by dCTP deaminase: dcd (CP968_07490), CP968_07495, CP968_15950.
* dTMP => Thymidine. dTMP + H2O <=> Thymidine + Orthophosphate (R01569, EC 3.1.3.5). Catalysed by 5'-nucleotidase: CP968_18260; 5'-nucleotidase: CP968_21135; 5'-nucleotidase / UDP-sugar diphosphatase: CP968_07485.
* Thymidine => dTMP. ATP + Thymidine <=> ADP + dTMP (R01567, EC 2.7.1.21). Catalysed by thymidine kinase: CP968_08780.
* Thymidine <=> Thymine. Thymidine + Orthophosphate <=> Thymine + 2-Deoxy-D-ribose 1-phosphate (R01570, EC 2.4.2.4). Catalysed by thymidine phosphorylase: CP968_13165.
* dTTP => dTMP. dTTP + H2O <=> dTMP + Diphosphate (R11323, EC 3.6.1.-). Catalysed by nucleoside triphosphate pyrophosphatase: CP968_12990.
* Inosine => Hypoxanthine. Inosine + H2O <=> Hypoxanthine + D-Ribose (R01770, EC 3.2.2.2). Catalysed by inosine/uridine nucleosidase: CP968_04010.
* Adenosine <=> AMP. ATP + Adenosine <=> ADP + AMP (R00185, EC 2.7.1.20). Catalysed by adenosine kinase: CP968_00460, CP968_23905.
* Adenosine <=> Adenine. Adenosine + Orthophosphate <=> Adenine + alpha-D-Ribose 1-phosphate (R01561, EC 2.4.2.1). Catalysed by purine-nucleoside phosphorylase: CP968_13035; purine-nucleoside/S-methyl-5'-thioadenosine phosphorylase / adenosine deaminase: pgeF.
* Xanthine => Xanthosine 5'-phosphate. Xanthosine 5'-phosphate + Diphosphate <=> Xanthine + 5-Phospho-alpha-D-ribose 1-diphosphate (R02142, EC 2.4.2.8). Catalysed by hypoxanthine phosphoribosyltransferase: hpt.
* Xanthosine 5'-phosphate => Xanthosine. Xanthosine 5'-phosphate + H2O <=> Xanthosine + Orthophosphate (R02719, EC 3.1.3.5). Catalysed by 5'-nucleotidase: CP968_18260; 5'-nucleotidase: CP968_21135; 5'-nucleotidase / UDP-sugar diphosphatase: CP968_07485.
* Xanthosine <=> Xanthine. Xanthosine + Orthophosphate <=> Xanthine + alpha-D-Ribose 1-phosphate (R02297, EC 2.4.2.1). Catalysed by purine-nucleoside phosphorylase: CP968_13035.
* UTP => UMP. UTP + H2O <=> UMP + Diphosphate (R00662, EC 3.6.1.-). Catalysed by nucleoside triphosphate pyrophosphatase: CP968_12990.
* CTP => CMP. CTP + H2O <=> CMP + Diphosphate (R00515, EC 3.6.1.-). Catalysed by nucleoside triphosphate pyrophosphatase: CP968_12990.
* XTP => Xanthosine 5'-phosphate. XTP + H2O <=> Xanthosine 5'-phosphate + Diphosphate (R02720, EC 3.6.1.66). Catalysed by XTP/dITP diphosphohydrolase: rdgB (CP968_20910).
* dIDP <=> dITP. ATP + dIDP <=> ADP + dITP (R03530, EC 2.7.4.6). Catalysed by nucleoside-diphosphate kinase: CP968_22120.
* dITP => 2'-Deoxyinosine 5'-phosphate. dITP + H2O <=> 2'-Deoxyinosine 5'-phosphate + Diphosphate (R03531, EC 3.6.1.66). Catalysed by XTP/dITP diphosphohydrolase: rdgB.
* 2'-Deoxyinosine 5'-phosphate => Deoxyinosine. 2'-Deoxyinosine 5'-phosphate + H2O <=> Deoxyinosine + Orthophosphate (R12958, EC 3.1.3.5). Catalysed by 5'-nucleotidase: CP968_18260; 5'-nucleotidase: CP968_21135; 5'-nucleotidase / UDP-sugar diphosphatase: CP968_07485.
* Deoxyinosine <=> Hypoxanthine. Deoxyinosine + Orthophosphate <=> Hypoxanthine + 2-Deoxy-D-ribose 1-phosphate (R02748, EC 2.4.2.1). Catalysed by purine-nucleoside phosphorylase: CP968_13035.
* IDP <=> ITP. ATP + IDP <=> ADP + ITP (R00722, EC 2.7.4.6). Catalysed by nucleoside-diphosphate kinase: CP968_22120.
* dAMP <=> dADP. ATP + dAMP <=> ADP + dADP (R01547, EC 2.7.4.3). Catalysed by adenylate kinase: CP968_13860.
* dAMP => Deoxyadenosine. dAMP + H2O <=> Deoxyadenosine + Orthophosphate (R02088, EC 3.1.3.5). Catalysed by 5'-nucleotidase: CP968_18260; 5'-nucleotidase: CP968_21135; 5'-nucleotidase / UDP-sugar diphosphatase: CP968_07485.
* Deoxyadenosine => Deoxyinosine. Deoxyadenosine + H2O <=> Deoxyinosine + Ammonia (R02556, EC 3.5.4.4). Catalysed by adenosine deaminase: CP968_13120, CP968_14225.
* Deoxyadenosine <=> Adenine. Deoxyadenosine + Orthophosphate <=> Adenine + 2-Deoxy-D-ribose 1-phosphate (R02557, EC 2.4.2.1). Catalysed by purine-nucleoside phosphorylase: CP968_13035.

## Modules complete in this genome
* Adenine ribonucleotide biosynthesis, IMP => ADP,ATP (M00049)
* Guanine ribonucleotide biosynthesis, IMP => GDP,GTP (M00050)
* Pyrimidine ribonucleotide biosynthesis, UMP => UDP/UTP,CDP/CTP (M00052)
* Deoxyribonucleotide biosynthesis, ADP/GDP/CDP/UDP => dATP/dGTP/dCTP/dUTP (M00053)
* Pyrimidine deoxyribonucleotide biosynthesis, UDP => dTTP (M00938)
* Guanine ribonucleotide degradation, GMP => Urate (M00959)
* Adenine ribonucleotide degradation, AMP => Urate (M00958)
